Vitamin B12 metabolism in Prevotella disiens JCM 6334
Subsystem of AGORA2 Prevotella disiens JCM 6334, a genome-scale metabolic model of Prevotella disiens JCM 6334, version 2.01. It holds 9 reactions and 4 genes.
Reactions are grouped by the subsystem they have in other AGORA2 strains.

- ATP + Cobinamide + H+ ⇌ Adenosyl cobinamide + triphosphate(5-) in the cytoplasm. Cobinamide adenyltransferase (EC 2.5.1.17), encoded by g.208292.CDS.731 or g.208292.CDS.2188.
- Adenosyl cobinamide + ATP → Adenosyl cobinamide phosphate + ADP + H+ in the cytoplasm. Adenosyl cobinamide kinase (EC 2.7.1.156), no gene assigned.
- Adenosyl cobinamide phosphate + GTP + H+ → Adenosine-GDP-cobinamide + Diphosphate in the cytoplasm. Adenosyl cobinamide phosphate guanyltransferase (EC 2.7.1.156), no gene assigned.
- Adenosine-GDP-cobinamide + N1-(alpha-D-ribosyl)-5,6-dimethylbenzimidazole → Adenosylcobalamin + GMP + H+ in the cytoplasm. Adenosylcobalamin 5-phosphate synthase (EC 3.1.3.73), no gene assigned.
- cobalt-precorrin 8 ⇌ Cobyrinate in the cytoplasm. precorrin-8X methylmutase (EC 5.4.1.2), encoded by g.208292.CDS.1592.
- 2 S-Adenosyl-L-methionine + Coproporphyrinogen III → 2 CO2 + 2 5-Deoxyadenosine + 2 L-methionine + Protoporphyrinogen IX in the cytoplasm. Oxygen Independent coproporphyrinogen-III oxidase (EC 1.3.99.22), encoded by g.208292.CDS.1164.
- ATP + Cob(I)yrinate a,c diamide + H+ → Adenosyl cobyrinate diamide + triphosphate(5-) in the cytoplasm. cob(I)yrinic acid a,c-diamide adenosyltransferase (EC 2.5.1.17), encoded by g.208292.CDS.731 or g.208292.CDS.2188.
- H+ + Precorrin 8 → Hydrogenobyrinate in the cytoplasm. precorrin-8X methylmutase (EC 5.4.1.2), encoded by g.208292.CDS.1592.
- N1-(5-Phospho-alpha-D-ribosyl)-5,6-dimethylbenzimidazole + H2O → phosphate + N1-(alpha-D-ribosyl)-5,6-dimethylbenzimidazole in the cytoplasm. alpha-ribazole 5-phosphate phosphatase (EC 3.1.3.-), no gene assigned.